Selenocompound metabolism in Candidatus Carsonella ruddii HT isolate Thao2000
Subsystem of Path2Models BMID000000142723, a genome-scale metabolic model of Candidatus Carsonella ruddii HT isolate Thao2000. It holds 4 reactions and 3 genes.
The model assigns no subsystems; reactions are grouped by the KEGG pathway of their KEGG reaction, so a group may be only a fragment of its pathway. Arrows are two-way because the pipeline did not curate directions.

1. Selenomethionine:tRNAMet ligase (AMP-forming), EC 6.1.1.10
   diphosphate(3-) + AMP + Sem-tRNA(Met) <=> L-selenomethionine + ATP + tRNA(Met)  (intracellular)
   Genes: A355_0122
   KEGG R04773

2. 5-methyltetrahydropteroyltri-L-glutamate:L-selenohomocysteine Se-methyltransferase, EC 2.1.1.13, 2.1.1.14
   5 H(+) + L-selenomethionine + tetrahydropteroyltri-L-glutamate(4-) <=> 5 H(+) + selenohomocysteine + 5-methyltetrahydropteroyltri-L-glutamate(4-)  (intracellular)
   Genes: A355_025
   KEGG R09365

3. L-selenocysteine selenide-lyase (L-alanine-forming), EC 4.4.1.16
   H(+) + L-alanine zwitterion + an oxidized electron acceptor + hydrogen selenide <=> AH2 + L-selenocysteine zwitterion  (intracellular)
   Genes: A355_035
   KEGG R03599

4. Se-methyl-L-selenocysteine methaneselenol-lyase (deaminating; pyruvate-forming), EC 4.4.1.16
   H2O + Se-methyl-L-selenocysteine zwitterion <=> NH4(+) + pyruvate + methylselenol  (intracellular)
   Genes: A355_035
   KEGG R09366

Genes: A355_0122, A355_035, A355_025